One subsystem of AGORA2 Escherichia coli EC4421, a genome-scale metabolic model of Escherichia coli EC4421, version 2.01: 45 reactions and 73 genes.

1. 1-Pyrroline-4-hydroxy-2-carboxylate aminohydrolase (decyclizing), EC 3.5.4.22
   1-Pyrroline-4-hydroxy-2-carboxylate + H2O + H+ <-> 2,5-Dioxopentanoate + Ammonium  (cytosol)
   Genes: ECEC4421_RS22635
   MetaNetX MNXR93752

2. 5-deoxyadenosine nuclosidase
   5-Deoxyadenosine + H2O -> 5-deoxyribose + Adenine  (cytosol)

3. Trans-aconitate methyltransferase, EC 2.1.1.144
   trans-Aconitate + S-Adenosyl-L-methionine -> E-3-carboxy-2-pentenedioate 6-methyl ester + S-Adenosyl-L-homocysteine  (cytosol)
   Genes: WP_001286577.1 or ECEC4421_RS15375
   MetaNetX MNXR441

4. S-Adenosyl-L-methionine:[myelin-basic-protein]-arginine N-omega methyltransferase
   S-Adenosyl-L-methionine + [Myeline basic protein] L-arginine <-> S-Adenosyl-L-homocysteine + H+ + [Myeline basic protein] N(omega)-methyl-L-arginine  (cytosol)
   Genes: WP_000096047.1

5. acetylornithine transaminase, EC 2.6.1.11
   N(2)-acetyl-L-ornithine + 2-Oxoglutarate <-> 2-acetamido-5-oxopentanoate + L-glutamate  (cytosol)
   Genes: 1005527.3.4678_7.peg
   MetaNetX MNXR30610

6. glutamate 5-kinase, EC 2.7.2.11
   ATP + L-glutamate -> ADP + L-Glutamate 5-phosphate  (cytosol)
   Genes: 1005527.3.250.peg
   MetaNetX MNXR32778

7. Glutamate-5-semialdehyde dehydrogenase, reversible, EC 1.2.1.41
   L-Glutamate 5-phosphate + H+ + NADPH <-> L-Glutamate 5-semialdehyde + NADP+ + phosphate  (cytosol)
   Genes: ECEC4421_RS23535
   MetaNetX MNXR2454

8. ornithine transacetylase, EC 2.3.1.35
   N(2)-acetyl-L-ornithine + L-glutamate <-> N-acetyl-L-glutamate(2-) + Ornithine  (cytosol)
   Genes: 1005527.3.4677.peg
   MetaNetX MNXR32051

9. acetylglutamate kinase, EC 2.7.2.8
   N-acetyl-L-glutamate(2-) + ATP -> N-acetyl-L-gamma-glutamyl phosphate(3-) + ADP  (cytosol)
   Genes: (WP_001295507.1 or ECEC4421_RS02635) or (WP_001295507.1 or ECEC4421_RS02635)
   MetaNetX MNXR382

10. L-Arginine:glycine amidinotransferase
   4-Aminobutanoate + L-arginine <-> 4-Guanidinobutanoate + Ornithine  (cytosol)
   Genes: ECEC4421_RS20450 or ECEC4421_RS02690 or ECEC4421_RS10115 or ECEC4421_RS00515

11. 4-Guanidinobutanoate amidinohydrolase
   4-Guanidinobutanoate + H2O <-> 4-Aminobutanoate + Urea  (cytosol)
   Genes: ECEC4421_RS23020 or WP_001301830.1

12. urease, EC 3.5.1.5
   H2O + 2 H+ + Urea -> CO2 + 2 Ammonium  (cytosol)
   Genes: (ECEC4421_RS18760 and ECEC4421_RS18755 and ECEC4421_RS18765) or ((ECEC4421_RS18750 or WP_000966485.1) and (WP_001021389.1 or ECEC4421_RS18740) and (WP_001142971.1 or ECEC4421_RS18745) and ECEC4421_RS18770)
   MetaNetX MNXR84402

13. Adenosylmethionine Decarboxylase, EC 4.1.1.50
   S-Adenosyl-L-methionine + H+ -> S-Adenosylmethioninamine + CO2  (cytosol)
   Genes: ECEC4421_RS24285
   Rhea 15984; KEGG R00178; MetaNetX MNXR95455

14. allophanate hydrolase, EC 3.5.1.54
   Allophanate + H2O + 3 H+ -> 2 CO2 + 2 Ammonium  (cytosol)
   Genes: ECEC4421_RS21270 and ECEC4421_RS21265
   MetaNetX MNXR81667

15. amidase, EC 3.5.1.4
   4-Guanidinobutanamide + H2O -> 4-Guanidinobutanoate + Ammonium  (cytosol)
   Genes: ECEC4421_RS23655
   MetaNetX MNXR81677

16. amidase, EC 3.5.1.4
   H2O + 2-Phenylacetamide -> Ammonium + phenylacetate  (cytosol)
   Genes: ECEC4421_RS23655
   MetaNetX MNXR81678

17. amidase, EC 3.5.1.4
   Acetamide + H2O -> Acetate + Ammonium  (cytosol)
   Genes: ECEC4421_RS23655
   MetaNetX MNXR81680

18. amidase, EC 3.5.1.4
   Acrylamide + H2O -> acrylate + Ammonium  (cytosol)
   Genes: ECEC4421_RS23655
   MetaNetX MNXR81681

19. arginine decarboxylase, EC 4.1.1.19
   L-arginine + H+ -> agmatinium(2+) + CO2  (cytosol)
   Genes: ECEC4421_RS01835 or ECEC4421_RS07825 or (WP_001295380.1 or WP_000978640.1)
   MetaNetX MNXR778

20. agmatinase, EC 3.5.3.11
   agmatinium(2+) + H2O -> Putrescine + Urea  (cytosol)
   Genes: WP_000105566.1 or ECEC4421_RS07835
   MetaNetX MNXR558

21. Spermidine:putrescine 4-aminobutyltransferase
   Putrescine + Spermidine <-> trimethylenediaminium + Homospermidine  (cytosol)
   Genes: ECEC4421_RS02730 or WP_001301705.1

22. Putrescine:putrescine 4-aminobutyltransferase (ammonia-forming)
   2 Putrescine <-> Homospermidine + Ammonium  (cytosol)
   Genes: WP_001301705.1 or ECEC4421_RS02730

23. Putrescine Transaminase, EC 2.6.1.29
   2-Oxoglutarate + Putrescine -> 4-Aminobutanal + L-glutamate  (cytosol)
   Genes: ECEC4421_RS07190 or WP_001303670.1
   MetaNetX MNXR32288

24. Arginine racemase
   L-arginine <-> D-arginine  (cytosol)
   Genes: ECEC4421_RS03215 or ECEC4421_RS10640

25. Arginine succinyltransferase, EC 2.3.1.109
   L-arginine + Succinyl-CoA -> CoA + H+ + N2-Succinyl-L-arginine  (cytosol)
   Genes: WP_000989419.1 or ECEC4421_RS14065
   MetaNetX MNXR879

26. Succinylarginine dihydrolase, EC 2.6.1.69
   2 H2O + 2 H+ + N2-Succinyl-L-arginine -> CO2 + 2 Ammonium + N2-Succinyl-L-ornithine  (cytosol)
   Genes: ECEC4421_RS14075 or WP_000995025.1
   MetaNetX MNXR84149

27. Succinylornithine transaminase, EC 2.6.1.81
   2-Oxoglutarate + N2-Succinyl-L-ornithine -> L-glutamate + N2-Succinyl-L-glutamate 5-semialdehyde  (cytosol)
   Genes: ECEC4421_RS14060
   MetaNetX MNXR32423

28. Succinylglutamic semialdehyde dehydrogenase, EC 1.2.1.71
   H2O + NAD+ + N2-Succinyl-L-glutamate 5-semialdehyde -> 2 H+ + NADH + N2-Succinyl-L-glutamate  (cytosol)
   Genes: ECEC4421_RS14070
   MetaNetX MNXR4831

29. Succinylglutamate desuccinylase, EC 3.5.1.96
   H2O + N2-Succinyl-L-glutamate -> L-glutamate + Succinate  (cytosol)
   Genes: (ECEC4421_RS14080 or WP_000368529.1) or (ECEC4421_RS14080 or WP_000368529.1)
   MetaNetX MNXR32394

30. Carbamate kinase
   ATP + CO2 + Ammonium -> ADP + Carbamoyl phosphate + 2 H+  (cytosol)
   Genes: WP_000855395.1 or WP_000661633.1 or ECEC4421_RS23110 or WP_000038002.1 or ECEC4421_RS22060

31. N-acetylornithine carbamoyltransferase, EC 2.1.3.9
   N(2)-acetyl-L-ornithine + Carbamoyl phosphate -> N-Acetyl-L-citrulline + phosphate  (cytosol)
   Genes: ECEC4421_RS10110 or ECEC4421_RS07845 or WP_000098609.1 or WP_000087269.1
   MetaNetX MNXR8742

32. Creatinine iminohydrolase
   creatinine + H2O + H+ <-> N-Methylhydantoin + Ammonium  (cytosol)
   Genes: WP_001176295.1 or ECEC4421_RS16335

33. L-Erythro-4-Hydroxyglutamate:2-Oxoglutarate Aminotransferase, EC 2.6.1.1
   2-Oxoglutarate + erythro-4-hydroxy-L-glutamate(1-) -> 4-hydroxy-2-oxoglutarate(2-) + L-glutamate  (cytosol)
   Genes: ECEC4421_RS19920
   MetaNetX MNXR33771

34. 2-dehydro-3-deoxy-phosphogluconate aldolase, EC 4.1.2.14
   4-hydroxy-2-oxoglutarate(2-) <-> glyoxylate + Pyruvate  (cytosol)
   Genes: (ECEC4421_RS13550 and ECEC4421_RS13550) or ECEC4421_RS13550
   MetaNetX MNXR1487

35. gamma-glutamyl-gamma aminobutyric acid dehydrogenase, EC 1.2.1.-
   gamma-glutamyl-gamma-butyraldehyde + H2O + NADP+ <-> gamma-glutamyl-gamma aminobutyric acid + 2 H+ + NADPH  (cytosol)
   Genes: ECEC4421_RS16195 or (ECEC4421_RS05580 or WP_000799956.1)
   MetaNetX MNXR2598

36. Gamma-glutamyl-gamma aminobutyric acid dehydrogenase, NAD, EC 1.2.1.-
   gamma-glutamyl-gamma-butyraldehyde + H2O + NAD+ <-> gamma-glutamyl-gamma aminobutyric acid + 2 H+ + NADH  (cytosol)
   Genes: ECEC4421_RS16195 or (WP_000799956.1 or ECEC4421_RS05580)
   MetaNetX MNXR85589

37. methylthioadenosine nucleosidase, EC 3.2.2.16
   5-Methylthioadenosine + H2O -> 5-Methylthio-D-ribose + Adenine  (cytosol)
   Genes: ECEC4421_RS24095 and ECEC4421_RS24095
   MetaNetX MNXR3638

38. L-ProlineNADP+ 5-oxidoreductase, EC 1.5.1.2
   NADP+ + L-proline <-> 1-Pyrroline-5-carboxylate + 2 H+ + NADPH  (cytosol)
   Genes: WP_001301911.1 or ECEC4421_RS22790
   MetaNetX MNXR7299

39. L-ProlineNAD+ 5-Oxidoreductase, EC 1.5.1.2, 1.5.99.8
   NAD+ + L-proline -> 1-Pyrroline-5-carboxylate + 2 H+ + NADH  (cytosol)
   Genes: WP_001301911.1 or ECEC4421_RS22790
   Rhea 14108; KEGG R01248; MetaNetX MNXR102303

40. Proline Dehydrogenase, EC 1.5.-.-, 1.5.99.8
   FAD + L-proline -> 1-Pyrroline-5-carboxylate + FADH2 + H+  (cytosol)
   Genes: ECEC4421_RS19030
   KEGG R10507; MetaNetX MNXR103187

41. Proline dehydrogenase (trans-4-Hydroxy-L-proline), EC 1.5.99.8
   trans-4-hydroxy-L-proline + FAD <-> L-1-Pyrroline-3-hydroxy-5-carboxylate + FADH2 + H+  (cytosol)
   Genes: ECEC4421_RS19030
   MetaNetX MNXR85051

42. Glutathionylspermidine amidase, EC 3.5.1.78
   Glutathionylspermidine + H2O -> Reduced glutathione + Spermidine  (cytosol)
   Genes: ECEC4421_RS07585
   MetaNetX MNXR2822

43. Glutathionylspermidine synthetase, EC 6.3.1.8
   ATP + Reduced glutathione + Spermidine -> ADP + Glutathionylspermidine + H+ + phosphate  (cytosol)
   Genes: ECEC4421_RS07585
   MetaNetX MNXR2823

44. Spermidine acetyltransferase, EC 2.3.1.57
   Acetyl-CoA + Spermidine -> N(1)-acetylspermidinium(2+) + CoA + H+  (cytosol)
   Genes: ECEC4421_RS14865 or WP_001138581.1
   MetaNetX MNXR104491

45. Spermidine acetyltransferase (N8), EC 2.3.1.57, 2.6.1.29
   Acetyl-CoA + Spermidine -> CoA + H+ + N(8)-acetylspermidinium(2+)  (cytosol)
   Genes: WP_001138581.1 or ECEC4421_RS14865
   MetaNetX MNXR104492

Subsystem: Arginine and proline metabolism